De Novo Triacylglycerol Biosynthesis TG(8:0/i-13:0/i-12:0) (PW163879)

Organism: Bos taurus
Category: Metabolic
Propagated by homology from PW038466

Summary:
A triglyceride (TG, triacylglycerol, TAG, or triacylglyceride) is an ester derived from glycerol and three fatty acids. Triglycerides are the main constituents of body fat in humans and other animals, as well as vegetable fat. They are also present in the blood to enable the bidirectional transference of adipose fat and blood glucose from the liver, and are a major component of human skin oils. (Wikipedia) De novo biosynthesis of triglycerides is also known as the phosphatidic acid pathway, and it is mainly associated with the liver and adipose tissue. All membrane-localized enzymes are coloured dark green in the image. First, dihydroxyacetone phosphate (or glycerone phosphate) from glycolysis is used by the cytosolic enzyme glycerol-3-phosphate dehydrogenase [NAD(+)] to synthesize sn-glycerol 3-phosphate. Second, the mitochondrial outer membrane enzyme glycerol-3-phosphate acyltransferase esterifies an acyl-group to the sn-1 position of sn-glycerol 3-phosphate to form 1-acyl-sn-glycerol 3-phosphate (lysophosphatidic acid or LPA). The next three steps are localized to the endoplasmic reticulum membrane. The enzyme 1-acyl-sn-glycerol-3-phosphate acyltransferase converts LPA into phosphatidic acid (1,2-diacyl-sn-glycerol 3-phosphate) by esterifying an acyl-group to the sn-2 position of the glycerol backbone. Next, magnesium-dependent phosphatidate phosphatase catalyzes the conversion of phosphatidic acid into diacylglycerol. Last, the enzyme diacylglycerol O-acyltransferase synthesizes triacylglycerol from diacylglycerol and a fatty acyl-CoA.

Reactions among these elements:
1. Dihydroxyacetone phosphate + NADH => Glycerol 3-phosphate + NAD; catalyst: Glycerol-3-phosphate dehydrogenase [NAD(+)], cytoplasmic (GPD1)
2. Octanoyl-CoA + Glycerol 3-phosphate => Coenzyme A + LysoPA(8:0/0:0); catalyst: Glycerol-3-phosphate acyltransferase (GNPAT)
3. LysoPA(8:0/0:0) + Isotridecanoyl-CoA => Coenzyme A + PA(8:0/i-13:0); catalyst: 1-Acyl-sn-glycerol-3-phosphate acyltransferase (AGPAT1)
4. PA(8:0/i-13:0) + Water => DG(8:0/i-13:0/0:0) + Phosphate; catalyst: Phosphatidate phosphatase
5. DG(8:0/i-13:0/0:0) + Isododecanoyl-CoA => TG(8:0/i-13:0/i-12:0) + Coenzyme A; catalyst: Diacylglycerol O-acyltransferase

Proteins:
Glycerol-3-phosphate dehydrogenase [NAD(+)], cytoplasmic (GPD1, Q5EA88)

Metabolites:
Coenzyme A; DG(8:0/i-13:0/0:0); Dihydroxyacetone phosphate; Glycerol 3-phosphate; Hydrogen Ion; Isododecanoyl-CoA; Isotridecanoyl-CoA; LysoPA(8:0/0:0); NAD; NADH; Octanoyl-CoA; PA(8:0/i-13:0); Phosphate; TG(8:0/i-13:0/i-12:0); Water